One subsystem of ER (cumbof/muODE), a genome-scale metabolic model of an organism or community that the file does not name: 13 reactions and 7 genes.

1. D-Fructose-1,6-bisphosphate 1-phosphohydrolase, EC 3.1.3.11
   H2O + D-fructose-1,6-bisphosphate => Phosphate + D-fructose-6-phosphate  (cytosol)
   Genes: CP001107_1_1270 or CP001107_1_787

2. D-fructose-1,6-bisphosphate D-glyceraldehyde-3-phosphate-lyase (glycerone-phosphate-forming), EC 4.1.2.13
   D-fructose-1,6-bisphosphate <=> Glycerone-phosphate + Glyceraldehyde3-phosphate  (cytosol)
   Genes: CP001107_1_608

3. D-glyceraldehyde-3-phosphate aldose-ketose-isomerase, EC 5.3.1.1
   Glyceraldehyde3-phosphate <=> Glycerone-phosphate  (cytosol)
   Genes: CP001107_1_1332

4. Sedoheptulose 1,7-bisphosphate D-glyceraldehyde-3-phosphate-lyase, EC 4.1.2.13
   Sedoheptulose 1,7-bisphosphate <=> Glycerone-phosphate + D-Erythrose4-phosphate  (cytosol)
   Genes: CP001107_1_608

5. D-Fructose 1-phosphate D-glyceraldehyde-3-phosphate-lyase, EC 4.1.2.13
   D-fructose-1-phosphate <=> Glycerone-phosphate + D-Glyceraldehyde  (cytosol)
   Genes: CP001107_1_608

6. beta-D-fructose-1,6-bisphosphate D-glyceraldehyde-3-phosphate-lyase (glycerone-phosphate-forming), EC 4.1.2.13
   1,6-di-O-phosphonato-beta-D-fructofuranose <=> Glycerone-phosphate + Glyceraldehyde3-phosphate  (cytosol)
   Genes: CP001107_1_608

7. D-Glyceraldehyde-3-phosphate:NAD+ oxidoreductase(phosphorylating), EC 1.2.1.12
   Phosphate + NAD + Glyceraldehyde3-phosphate <=> H+ + NADH + 1,3-Bisphospho-D-glycerate  (cytosol)
   Genes: CP001107_1_1330

8. D-Glyceraldehyde-3-phosphate:NADP+ oxidoreductase(phosphorylating), EC 1.2.1.13
   H+ + NADPH + 1,3-Bisphospho-D-glycerate => Phosphate + NADP + Glyceraldehyde3-phosphate  (cytosol)
   Genes: CP001107_1_1330

9. ATP:3-phospho-D-glycerate 1-phosphotransferase, EC 2.7.2.3
   ATP + 3-Phosphoglycerate <=> ADP + 1,3-Bisphospho-D-glycerate  (cytosol)
   Genes: CP001107_1_1331

10. D-Ribulose-5-phosphate 3-epimerase, EC 5.1.3.1
   D-Ribulose5-phosphate <=> D-Xylulose5-phosphate  (cytosol)
   Genes: CP001107_1_2068

11. beta-D-Fructose 1,6-bisphosphate 1-phosphohydrolase, EC 3.1.3.11
   H2O + 1,6-di-O-phosphonato-beta-D-fructofuranose => Phosphate + 6-O-phosphonato-beta-D-fructofuranose  (cytosol)
   Genes: CP001107_1_1270 or CP001107_1_787

12. Fructose-bisphosphatase, EC 3.1.3.11
   H2O + 1,6-di-O-phosphonato-beta-D-fructofuranose => Phosphate + D-fructose-6-phosphate  (cytosol)
   Genes: CP001107_1_1270 or CP001107_1_787

13. Ribulose Phosphate 3 Epimerase, EC 5.1.3.1
   L-ribulose-5-phosphate <=> L-Xylulose 5-phosphate  (cytosol)
   Genes: CP001107_1_2068

Genes: CP001107_1_1270, CP001107_1_787, CP001107_1_1332, CP001107_1_1330, CP001107_1_608, CP001107_1_1331, CP001107_1_2068

Subsystem: Calvin-Benson-Bassham cycle